A KEGG organism pathway
Organism: Kitasatospora setae (Prokaryotes > Bacteria > Actinomycetota > Kitasatospora)
Genes are placed on KEGG's reference pathway by orthology. The organism may not use every step.

Reaction sequence 1 (genes listed for only part of it)
(1) trans-Cinnamate => cis-3-(3-Carboxyethenyl)-3,5-cyclohexadiene-1,2-diol. trans-Cinnamate + Oxygen + NADH + H+ <=> cis-3-(3-Carboxyethenyl)-3,5-cyclohexadiene-1,2-diol + NAD+ (R06783, EC 1.14.12.19). Catalysed by 3-phenylpropionate/trans-cinnamate dioxygenase ferredoxin reductase component: KSE_18230; 3-phenylpropionate/trans-cinnamate dioxygenase ferredoxin component: KSE_55630.
(2) cis-3-(3-Carboxyethenyl)-3,5-cyclohexadiene-1,2-diol => trans-2,3-Dihydroxycinnamate. Reaction R06785. No gene is listed for this step.
(3) From the substrate of step 1: trans-Cinnamate => trans-3-Hydroxycinnamate. Reaction R06781. No gene is listed for this step.
(4) trans-3-Hydroxycinnamate => trans-2,3-Dihydroxycinnamate. trans-3-Hydroxycinnamate + Oxygen + NADH + H+ <=> trans-2,3-Dihydroxycinnamate + H2O + NAD+ (R06787, EC 1.14.13.127). Catalysed by 3-(3-hydroxy-phenyl)propionate hydroxylase: KSE_53620.
(5) trans-2,3-Dihydroxycinnamate => 2-Hydroxy-6-ketononatrienedioate. Reaction R06788. No gene is listed for this step.
(6) 2-Hydroxy-6-ketononatrienedioate => 2-Hydroxy-2,4-pentadienoate. Reaction R06789. No gene is listed for this step.
(7) 2-Hydroxy-2,4-pentadienoate => 4-Hydroxy-2-oxopentanoate. 2-Hydroxy-2,4-pentadienoate + H2O <=> 4-Hydroxy-2-oxopentanoate (R02601, EC 4.2.1.80). Catalysed by 2-keto-4-pentenoate hydratase: KSE_23730.
(8) 4-Hydroxy-2-oxopentanoate => Acetaldehyde. Acetaldehyde + Pyruvate <=> 4-Hydroxy-2-oxopentanoate (R00750, EC 4.1.3.39). Catalysed by 4-hydroxy 2-oxovalerate aldolase: KSE_23710.
(9) Acetaldehyde => Acetyl-CoA. Acetaldehyde + CoA + NAD+ <=> Acetyl-CoA + NADH + H+ (R00228, EC 1.2.1.10). Catalysed by acetaldehyde dehydrogenase / alcohol dehydrogenase: adhE (KSE_27680); acetaldehyde dehydrogenase: KSE_23720.

Further reactions
2-Hydroxy-5-carboxymethylmuconate semialdehyde => 5-Carboxymethyl-2-hydroxymuconate. 2-Hydroxy-5-carboxymethylmuconate semialdehyde + NAD+ + H2O <=> 5-Carboxymethyl-2-hydroxymuconate + NADH + H+ (R04418, EC 1.1.1.312). Catalysed by 2-hydroxy-4-carboxymuconate semialdehyde hemiacetal dehydrogenase: pcmB (KSE_75130).
5-Carboxymethyl-2-hydroxymuconate <=> 5-Carboxy-2-oxohept-3-enedioate (R04379, EC 5.3.3.10). Catalysed by 5-carboxymethyl-2-hydroxymuconate isomerase: KSE_03310, KSE_14500, KSE_72990.
2-Carboxy-2,5-dihydro-5-oxofuran-2-acetate => 2-Oxo-2,3-dihydrofuran-5-acetate. 2-Carboxy-2,5-dihydro-5-oxofuran-2-acetate <=> 2-Oxo-2,3-dihydrofuran-5-acetate + CO2 (R03470, EC 4.1.1.44). Catalysed by 4-carboxymuconolactone decarboxylase: KSE_09100.
4-Hydroxybenzoate => 3,4-Dihydroxybenzoate. 4-Hydroxybenzoate + Oxygen + NADPH + H+ <=> 3,4-Dihydroxybenzoate + NADP+ + H2O (R01298, EC 1.14.13.2). Catalysed by p-hydroxybenzoate 3-monooxygenase: pobA2 (KSE_55520), pobA1 (KSE_75180).
2-Hydroxy-5-carboxymethylmuconate semialdehyde => 5-Carboxymethyl-2-hydroxymuconate. 2-Hydroxy-5-carboxymethylmuconate semialdehyde + NADP+ + H2O <=> 5-Carboxymethyl-2-hydroxymuconate + NADPH + H+ (R04419, EC 1.1.1.312). Catalysed by 2-hydroxy-4-carboxymuconate semialdehyde hemiacetal dehydrogenase: pcmB.
Phenol => 4-Hydroxybenzoate. 4-Hydroxybenzoate <=> Phenol + CO2 (R01238, EC 4.1.1.61). Catalysed by flavin prenyltransferase: pad1 (KSE_10510), KSE_33090.
3-(3-Hydroxyphenyl)propanoic acid => 3-(2,3-Dihydroxyphenyl)propanoate. 3-(3-Hydroxyphenyl)propanoic acid + Oxygen + NADH + H+ <=> 3-(2,3-Dihydroxyphenyl)propanoate + H2O + NAD+ (R06786, EC 1.14.13.127). Catalysed by 3-(3-hydroxy-phenyl)propionate hydroxylase: KSE_53620.
Phenylpropanoate => cis-3-(Carboxy-ethyl)-3,5-cyclo-hexadiene-1,2-diol. Phenylpropanoate + Oxygen + NADH + H+ <=> cis-3-(Carboxy-ethyl)-3,5-cyclo-hexadiene-1,2-diol + NAD+ (R06782, EC 1.14.12.19). Catalysed by 3-phenylpropionate/trans-cinnamate dioxygenase ferredoxin reductase component: KSE_18230; 3-phenylpropionate/trans-cinnamate dioxygenase ferredoxin component: KSE_55630.
1-Hydroxymethylnaphthalene => 1-Naphthaldehyde. 1-Hydroxymethylnaphthalene + NAD+ <=> 1-Naphthaldehyde + NADH + H+ (R06917, EC 1.1.1.1). Catalysed by S-(hydroxymethyl)glutathione dehydrogenase / alcohol dehydrogenase: KSE_01540, KSE_24060; acetaldehyde dehydrogenase / alcohol dehydrogenase: adhE; alcohol dehydrogenase, propanol-preferring: KSE_23240, adh (KSE_66420).
(2-Naphthyl)methanol => 2-Naphthaldehyde. (2-Naphthyl)methanol + NAD+ <=> 2-Naphthaldehyde + NADH + H+ (R06927, EC 1.1.1.1). Catalysed by S-(hydroxymethyl)glutathione dehydrogenase / alcohol dehydrogenase: KSE_01540, KSE_24060; acetaldehyde dehydrogenase / alcohol dehydrogenase: adhE; alcohol dehydrogenase, propanol-preferring: KSE_23240, adh.

Name of this pathway: Degradation of aromatic compounds - Kitasatospora setae
KEGG pathway ksk01220
Class: Pathway map
